ABC transporter in Pseudomonas aeruginosa PAO1 (part 2 of 6)
Subsystem of genome-scale metabolic model for Pseudomonas aeruginosa PAO1 (medeirosfilho1/Integration-paeruginosa), a genome-scale metabolic model of Pseudomonas aeruginosa PAO1. It holds 197 reactions and 229 genes.

16. L-Proline import via ABC system (periplasm to cytosol, irreversible), EC 3.6.3.22
   H2O [cytosol] + ATP [cytosol] + L-Proline [periplasm] → ADP [cytosol] + Phosphate [cytosol] + H+ [cytosol] + L-Proline [cytosol]
   Genes: (PA0030 and PA5094 and PA5095) or (PA0030 and PA5094 and PA5377) or (PA0030 and PA5095 and PA5376) or (PA0030 and PA5376 and PA5377) or (PA3236 and PA5094 and PA5095) or (PA3236 and PA5094 and PA5377) or (PA3236 and PA5095 and PA5376) or (PA3236 and PA5376 and PA5377) or (PA3888 and PA3889 and PA3891) or (PA3889 and PA3890 and PA3891) or (PA5094 and PA5095 and PA5096) or (PA5094 and PA5095 and PA5103) or (PA5094 and PA5095 and PA5378) or (PA5094 and PA5095 and PA5388) or (PA5094 and PA5096 and PA5377) or (PA5094 and PA5103 and PA5377) or (PA5094 and PA5377 and PA5378) or (PA5094 and PA5377 and PA5388) or (PA5095 and PA5096 and PA5376) or (PA5095 and PA5103 and PA5376) or (PA5095 and PA5376 and PA5378) or (PA5095 and PA5376 and PA5388) or (PA5096 and PA5376 and PA5377) or (PA5103 and PA5376 and PA5377) or (PA5376 and PA5377 and PA5378) or (PA5376 and PA5377 and PA5388)
   Note: PROTEIN_ASSOCIATION: ((PA5096 or PA0030 or PA5103 or PA5378 or PA5388 or PA3236) and (PA5095 or PA5377) and (PA5094 or PA5376)) or (PA3889 and (PA3890 or PA3888) and PA3891)
PROTEIN_CLASS: 3.A.1.12
SOURCE: iMO1056|Opt208964
DGR: -6.82
DGR_ERROR: 0.72
KEGG: null
METACYC: 3.6.3.22-RXN.ce.metaexp.PRO_PRO
BIGG: PROabc
IMO1056: PROabc
KEGG_PATHWAY: null
METACYC_PATHWAY: null
MODELSEED_PATHWAY: null
REFERENCES: null

17. D-Xylose import via ABC system (periplasm to cytoplasm, irreversible)
   H2O [cytosol] + ATP [cytosol] + Xylose [periplasm] → ADP [cytosol] + Phosphate [cytosol] + H+ [cytosol] + Xylose [cytosol]
   Note: PROTEIN_ASSOCIATION: null
PROTEIN_CLASS: null
SOURCE: iMO1056
DGR: -6.82
DGR_ERROR: 0.72
KEGG: null
METACYC: null
BIGG: XYLabc
IMO1056: XYLabc
KEGG_PATHWAY: null
METACYC_PATHWAY: null
MODELSEED_PATHWAY: null
REFERENCES: null

18. L-Valine import via ABC system (periplasm to cytosol, irreversible), EC 3.6.3.22
   H2O [cytosol] + ATP [cytosol] + L-Valine [periplasm] → ADP [cytosol] + Phosphate [cytosol] + H+ [cytosol] + L-Valine [cytosol]
   Genes: (braG [PA1070] and braF [PA1071] and braE [PA1072] and braD [PA1073] and braC [PA1074]) or (braG [PA1070] and braF [PA1071] and braE [PA1072] and braD [PA1073] and amiC [PA3364]) or (braG [PA1070] and braF [PA1071] and braE [PA1072] and braD [PA1073] and PA4913) or (braG [PA1070] and braF [PA1071] and braE [PA1072] and braC [PA1074] and PA4912) or (braG [PA1070] and braF [PA1071] and braE [PA1072] and amiC [PA3364] and PA4912) or (braG [PA1070] and braF [PA1071] and braE [PA1072] and PA4912 and PA4913) or (braG [PA1070] and braF [PA1071] and braD [PA1073] and braC [PA1074] and PA4911) or (braG [PA1070] and braF [PA1071] and braD [PA1073] and amiC [PA3364] and PA4911) or (braG [PA1070] and braF [PA1071] and braD [PA1073] and PA4911 and PA4913) or (braG [PA1070] and braF [PA1071] and braC [PA1074] and PA4911 and PA4912) or (braG [PA1070] and braF [PA1071] and amiC [PA3364] and PA4911 and PA4912) or (braG [PA1070] and braF [PA1071] and PA4911 and PA4912 and PA4913) or (braG [PA1070] and braE [PA1072] and braD [PA1073] and braC [PA1074] and PA4910) or (braG [PA1070] and braE [PA1072] and braD [PA1073] and amiC [PA3364] and PA4910) or (braG [PA1070] and braE [PA1072] and braD [PA1073] and PA4910 and PA4913) or (braG [PA1070] and braE [PA1072] and braC [PA1074] and PA4910 and PA4912) or (braG [PA1070] and braE [PA1072] and amiC [PA3364] and PA4910 and PA4912) or (braG [PA1070] and braE [PA1072] and PA4910 and PA4912 and PA4913) or (braG [PA1070] and braD [PA1073] and braC [PA1074] and PA4910 and PA4911) or (braG [PA1070] and braD [PA1073] and amiC [PA3364] and PA4910 and PA4911) or (braG [PA1070] and braD [PA1073] and PA4910 and PA4911 and PA4913) or (braG [PA1070] and braC [PA1074] and PA4910 and PA4911 and PA4912) or (braG [PA1070] and amiC [PA3364] and PA4910 and PA4911 and PA4912) or (braG [PA1070] and PA4910 and PA4911 and PA4912 and PA4913) or (braF [PA1071] and braE [PA1072] and braD [PA1073] and braC [PA1074] and PA4909) or (braF [PA1071] and braE [PA1072] and braD [PA1073] and amiC [PA3364] and PA4909) or (braF [PA1071] and braE [PA1072] and braD [PA1073] and PA4909 and PA4913) or (braF [PA1071] and braE [PA1072] and braC [PA1074] and PA4909 and PA4912) or (braF [PA1071] and braE [PA1072] and amiC [PA3364] and PA4909 and PA4912) or (braF [PA1071] and braE [PA1072] and PA4909 and PA4912 and PA4913) or (braF [PA1071] and braD [PA1073] and braC [PA1074] and PA4909 and PA4911) or (braF [PA1071] and braD [PA1073] and amiC [PA3364] and PA4909 and PA4911) or (braF [PA1071] and braD [PA1073] and PA4909 and PA4911 and PA4913) or (braF [PA1071] and braC [PA1074] and PA4909 and PA4911 and PA4912) or (braF [PA1071] and amiC [PA3364] and PA4909 and PA4911 and PA4912) or (braF [PA1071] and PA4909 and PA4911 and PA4912 and PA4913) or (braE [PA1072] and braD [PA1073] and braC [PA1074] and PA4909 and PA4910) or (braE [PA1072] and braD [PA1073] and amiC [PA3364] and PA4909 and PA4910) or (braE [PA1072] and braD [PA1073] and PA4909 and PA4910 and PA4913) or (braE [PA1072] and braC [PA1074] and PA4909 and PA4910 and PA4912) or (braE [PA1072] and amiC [PA3364] and PA4909 and PA4910 and PA4912) or (braE [PA1072] and PA4909 and PA4910 and PA4912 and PA4913) or (braD [PA1073] and braC [PA1074] and PA4909 and PA4910 and PA4911) or (braD [PA1073] and amiC [PA3364] and PA4909 and PA4910 and PA4911) or (braD [PA1073] and PA4909 and PA4910 and PA4911 and PA4913) or (braC [PA1074] and PA4909 and PA4910 and PA4911 and PA4912) or (amiC [PA3364] and PA4909 and PA4910 and PA4911 and PA4912) or (PA4909 and PA4910 and PA4911 and PA4912 and PA4913)
   Note: PROTEIN_ASSOCIATION: (BraC or PA4913 or AmiC) and (BraD or PA4912) and (BraE or PA4911) and (BraF or PA4910) and (BraG or PA4909)
PROTEIN_CLASS: 3.A.1.4
SOURCE: iMO1056|Opt208964
DGR: -6.82
DGR_ERROR: 0.72
KEGG: null
METACYC: 3.6.3.22-RXN.ce.metaexp.VAL_VAL
BIGG: VALabc
IMO1056: VALabc
KEGG_PATHWAY: null
METACYC_PATHWAY: null
MODELSEED_PATHWAY: null
REFERENCES: null

19. L-Threonine import via ABC system (periplasm to cytosol, irreversible), EC 3.6.3.21
   H2O [cytosol] + ATP [cytosol] + L-Threonine [periplasm] → ADP [cytosol] + Phosphate [cytosol] + H+ [cytosol] + L-Threonine [cytosol]
   Genes: (braG [PA1070] and braF [PA1071] and braE [PA1072] and braD [PA1073] and braC [PA1074]) or (braG [PA1070] and braF [PA1071] and braE [PA1072] and braD [PA1073] and amiC [PA3364]) or (braG [PA1070] and braF [PA1071] and braE [PA1072] and braD [PA1073] and PA4913) or (braG [PA1070] and braF [PA1071] and braE [PA1072] and braC [PA1074] and PA4912) or (braG [PA1070] and braF [PA1071] and braE [PA1072] and amiC [PA3364] and PA4912) or (braG [PA1070] and braF [PA1071] and braE [PA1072] and PA4912 and PA4913) or (braG [PA1070] and braF [PA1071] and braD [PA1073] and braC [PA1074] and PA4911) or (braG [PA1070] and braF [PA1071] and braD [PA1073] and amiC [PA3364] and PA4911) or (braG [PA1070] and braF [PA1071] and braD [PA1073] and PA4911 and PA4913) or (braG [PA1070] and braF [PA1071] and braC [PA1074] and PA4911 and PA4912) or (braG [PA1070] and braF [PA1071] and amiC [PA3364] and PA4911 and PA4912) or (braG [PA1070] and braF [PA1071] and PA4911 and PA4912 and PA4913) or (braG [PA1070] and braE [PA1072] and braD [PA1073] and braC [PA1074] and PA4910) or (braG [PA1070] and braE [PA1072] and braD [PA1073] and amiC [PA3364] and PA4910) or (braG [PA1070] and braE [PA1072] and braD [PA1073] and PA4910 and PA4913) or (braG [PA1070] and braE [PA1072] and braC [PA1074] and PA4910 and PA4912) or (braG [PA1070] and braE [PA1072] and amiC [PA3364] and PA4910 and PA4912) or (braG [PA1070] and braE [PA1072] and PA4910 and PA4912 and PA4913) or (braG [PA1070] and braD [PA1073] and braC [PA1074] and PA4910 and PA4911) or (braG [PA1070] and braD [PA1073] and amiC [PA3364] and PA4910 and PA4911) or (braG [PA1070] and braD [PA1073] and PA4910 and PA4911 and PA4913) or (braG [PA1070] and braC [PA1074] and PA4910 and PA4911 and PA4912) or (braG [PA1070] and amiC [PA3364] and PA4910 and PA4911 and PA4912) or (braG [PA1070] and PA4910 and PA4911 and PA4912 and PA4913) or (braF [PA1071] and braE [PA1072] and braD [PA1073] and braC [PA1074] and PA4909) or (braF [PA1071] and braE [PA1072] and braD [PA1073] and amiC [PA3364] and PA4909) or (braF [PA1071] and braE [PA1072] and braD [PA1073] and PA4909 and PA4913) or (braF [PA1071] and braE [PA1072] and braC [PA1074] and PA4909 and PA4912) or (braF [PA1071] and braE [PA1072] and amiC [PA3364] and PA4909 and PA4912) or (braF [PA1071] and braE [PA1072] and PA4909 and PA4912 and PA4913) or (braF [PA1071] and braD [PA1073] and braC [PA1074] and PA4909 and PA4911) or (braF [PA1071] and braD [PA1073] and amiC [PA3364] and PA4909 and PA4911) or (braF [PA1071] and braD [PA1073] and PA4909 and PA4911 and PA4913) or (braF [PA1071] and braC [PA1074] and PA4909 and PA4911 and PA4912) or (braF [PA1071] and amiC [PA3364] and PA4909 and PA4911 and PA4912) or (braF [PA1071] and PA4909 and PA4911 and PA4912 and PA4913) or (braE [PA1072] and braD [PA1073] and braC [PA1074] and PA4909 and PA4910) or (braE [PA1072] and braD [PA1073] and amiC [PA3364] and PA4909 and PA4910) or (braE [PA1072] and braD [PA1073] and PA4909 and PA4910 and PA4913) or (braE [PA1072] and braC [PA1074] and PA4909 and PA4910 and PA4912) or (braE [PA1072] and amiC [PA3364] and PA4909 and PA4910 and PA4912) or (braE [PA1072] and PA4909 and PA4910 and PA4912 and PA4913) or (braD [PA1073] and braC [PA1074] and PA4909 and PA4910 and PA4911) or (braD [PA1073] and amiC [PA3364] and PA4909 and PA4910 and PA4911) or (braD [PA1073] and PA4909 and PA4910 and PA4911 and PA4913) or (braC [PA1074] and PA4909 and PA4910 and PA4911 and PA4912) or (amiC [PA3364] and PA4909 and PA4910 and PA4911 and PA4912) or (PA4909 and PA4910 and PA4911 and PA4912 and PA4913)
   Note: PROTEIN_ASSOCIATION: (BraC or PA4913 or AmiC) and (BraD or PA4912) and (BraE or PA4911) and (BraF or PA4910) and (BraG or PA4909)
PROTEIN_CLASS: 3.A.1.4
SOURCE: iMO1056
DGR: -6.82
DGR_ERROR: 0.72
KEGG: null
METACYC: 3.6.3.21-RXN.ce.metaexp.THR_THR
BIGG: THRabc
IMO1056: THRabc
KEGG_PATHWAY: null
METACYC_PATHWAY: null
MODELSEED_PATHWAY: null
REFERENCES: null

20. Nitrate import via ABC system (periplasm to cytoplasm, irreversible), EC 3.6.3.26, 7.3.2.e
   H2O [cytosol] + ATP [cytosol] + Nitrate [periplasm] → ADP [cytosol] + Phosphate [cytosol] + H+ [cytosol] + Nitrate [cytosol]
   Genes: (PA1786 and PA2294 and PA2295) or (PA1786 and PA2294 and PA2307) or (PA1786 and PA2294 and PA2327) or (PA1786 and PA2294 and PA3512) or (PA1786 and PA2295 and PA2308) or (PA1786 and PA2295 and PA2329) or (PA1786 and PA2295 and PA3514) or (PA1786 and PA2307 and PA2308) or (PA1786 and PA2307 and PA2329) or (PA1786 and PA2307 and PA3514) or (PA1786 and PA2308 and PA2327) or (PA1786 and PA2308 and PA3512) or (PA1786 and PA2327 and PA2329) or (PA1786 and PA2327 and PA3514) or (PA1786 and PA2329 and PA3512) or (PA1786 and PA3512 and PA3514) or (PA2294 and PA2295 and PA2296) or (PA2294 and PA2295 and PA2309) or (PA2294 and PA2295 and PA2328) or (PA2294 and PA2295 and PA2599) or (PA2294 and PA2295 and PA3513) or (PA2294 and PA2296 and PA2307) or (PA2294 and PA2296 and PA2327) or (PA2294 and PA2296 and PA3512) or (PA2294 and PA2307 and PA2309) or (PA2294 and PA2307 and PA2328) or (PA2294 and PA2307 and PA2599) or (PA2294 and PA2307 and PA3513) or (PA2294 and PA2309 and PA2327) or (PA2294 and PA2309 and PA3512) or (PA2294 and PA2327 and PA2328) or (PA2294 and PA2327 and PA2599) or (PA2294 and PA2327 and PA3513) or (PA2294 and PA2328 and PA3512) or (PA2294 and PA2599 and PA3512) or (PA2294 and PA3512 and PA3513) or (PA2295 and PA2296 and PA2308) or (PA2295 and PA2296 and PA2329) or (PA2295 and PA2296 and PA3514) or (PA2295 and PA2308 and PA2309) or (PA2295 and PA2308 and PA2328) or (PA2295 and PA2308 and PA2599) or (PA2295 and PA2308 and PA3513) or (PA2295 and PA2309 and PA2329) or (PA2295 and PA2309 and PA3514) or (PA2295 and PA2328 and PA2329) or (PA2295 and PA2328 and PA3514) or (PA2295 and PA2329 and PA2599) or (PA2295 and PA2329 and PA3513) or (PA2295 and PA2599 and PA3514) or (PA2295 and PA3513 and PA3514) or (PA2296 and PA2307 and PA2308) or (PA2296 and PA2307 and PA2329) or (PA2296 and PA2307 and PA3514) or (PA2296 and PA2308 and PA2327) or (PA2296 and PA2308 and PA3512) or (PA2296 and PA2327 and PA2329) or (PA2296 and PA2327 and PA3514) or (PA2296 and PA2329 and PA3512) or (PA2296 and PA3512 and PA3514) or (PA2307 and PA2308 and PA2309) or (PA2307 and PA2308 and PA2328) or (PA2307 and PA2308 and PA2599) or (PA2307 and PA2308 and PA3513) or (PA2307 and PA2309 and PA2329) or (PA2307 and PA2309 and PA3514) or (PA2307 and PA2328 and PA2329) or (PA2307 and PA2328 and PA3514) or (PA2307 and PA2329 and PA2599) or (PA2307 and PA2329 and PA3513) or (PA2307 and PA2599 and PA3514) or (PA2307 and PA3513 and PA3514) or (PA2308 and PA2309 and PA2327) or (PA2308 and PA2309 and PA3512) or (PA2308 and PA2327 and PA2328) or (PA2308 and PA2327 and PA2599) or (PA2308 and PA2327 and PA3513) or (PA2308 and PA2328 and PA3512) or (PA2308 and PA2599 and PA3512) or (PA2308 and PA3512 and PA3513) or (PA2309 and PA2327 and PA2329) or (PA2309 and PA2327 and PA3514) or (PA2309 and PA2329 and PA3512) or (PA2309 and PA3512 and PA3514) or (PA2327 and PA2328 and PA2329) or (PA2327 and PA2328 and PA3514) or (PA2327 and PA2329 and PA2599) or (PA2327 and PA2329 and PA3513) or (PA2327 and PA2599 and PA3514) or (PA2327 and PA3513 and PA3514) or (PA2328 and PA2329 and PA3512) or (PA2328 and PA3512 and PA3514) or (PA2329 and PA2599 and PA3512) or (PA2329 and PA3512 and PA3513) or (PA2599 and PA3512 and PA3514) or (PA3512 and PA3513 and PA3514)
   Note: PROTEIN_ASSOCIATION: (PA2296 or PA2309 or PA2328 or PA2599 or PA3513 or PA1786) and (PA2295 or PA2307 or PA3512 or PA2327) and (PA2294 or PA2308 or PA2329 or PA3514)
PROTEIN_CLASS: 3.A.1.16|3.A.1.17
SOURCE: iMO1056|Opt208964
DGR: -6.82
DGR_ERROR: 0.72
KEGG: null
METACYC: 3.6.3.26-RXN.ce
BIGG: null
IMO1056: NO3abc
KEGG_PATHWAY: null
METACYC_PATHWAY: null
MODELSEED_PATHWAY: null
REFERENCES: null

21. Taurine import via ABC system (periplasm to cytoplasm, irreversible), EC 3.6.3.36, 3.A.1.17.-
   H2O [cytosol] + ATP [cytosol] + Taurine [periplasm] → ADP [cytosol] + Phosphate [cytosol] + H+ [cytosol] + Taurine [cytosol]
   Genes: PA3936 and PA3937 and PA3938
   Note: PROTEIN_ASSOCIATION: PA3938 and PA3936 and PA3937
PROTEIN_CLASS: 3.A.1.17.1|3.A.1.17.4
SOURCE: iMO1056|Opt208964
DGR: -6.82
DGR_ERROR: 0.72
KEGG: null
METACYC: 3.6.3.36-RXN.ce
BIGG: TAURabc
IMO1056: TAURabc
KEGG_PATHWAY: null
METACYC_PATHWAY: null
MODELSEED_PATHWAY: null
REFERENCES: null

22. Nickel import via ABC system (periplasm to cytoplasm, irreversible), EC 3.6.3.24, 7.2.2.i
   H2O [cytosol] + ATP [cytosol] + Ni2+ [periplasm] → ADP [cytosol] + Phosphate [cytosol] + H+ [cytosol] + Ni2+ [cytosol]
   Note: PROTEIN_ASSOCIATION: null
PROTEIN_CLASS: null
SOURCE: iMO1056
DGR: -6.82
DGR_ERROR: 0.72
KEGG: null
METACYC: null
BIGG: NIabc
IMO1056: NIabc
KEGG_PATHWAY: null
METACYC_PATHWAY: null
MODELSEED_PATHWAY: null
REFERENCES: null

23. Spermidine import via ABC system (periplasm to cytosol, irreversible), EC 3.6.3.31
   H2O [cytosol] + ATP [cytosol] + Spermidine [periplasm] → ADP [cytosol] + Phosphate [cytosol] + H+ [cytosol] + Spermidine [cytosol]
   Genes: (PA0203 and PA0204 and PA0205 and PA0206) or (PA0203 and PA0204 and PA0205 and PA0326) or (PA0203 and PA0204 and PA0205 and potA [PA3607]) or (PA0203 and PA0204 and PA0206 and PA0325) or (PA0203 and PA0204 and PA0206 and potB [PA3608]) or (PA0203 and PA0204 and PA0325 and PA0326) or (PA0203 and PA0204 and PA0325 and potA [PA3607]) or (PA0203 and PA0204 and PA0326 and potB [PA3608]) or (PA0203 and PA0204 and potA [PA3607] and potB [PA3608]) or (PA0203 and PA0205 and PA0206 and PA0324) or (PA0203 and PA0205 and PA0206 and potC [PA3609]) or (PA0203 and PA0205 and PA0324 and PA0326) or (PA0203 and PA0205 and PA0324 and potA [PA3607]) or (PA0203 and PA0205 and PA0326 and potC [PA3609]) or (PA0203 and PA0205 and potA [PA3607] and potC [PA3609]) or (PA0203 and PA0206 and PA0324 and PA0325) or (PA0203 and PA0206 and PA0324 and potB [PA3608]) or (PA0203 and PA0206 and PA0325 and potC [PA3609]) or (PA0203 and PA0206 and potB [PA3608] and potC [PA3609]) or (PA0203 and PA0324 and PA0325 and PA0326) or (PA0203 and PA0324 and PA0325 and potA [PA3607]) or (PA0203 and PA0324 and PA0326 and potB [PA3608]) or (PA0203 and PA0324 and potA [PA3607] and potB [PA3608]) or (PA0203 and PA0325 and PA0326 and potC [PA3609]) or (PA0203 and PA0325 and potA [PA3607] and potC [PA3609]) or (PA0203 and PA0326 and potB [PA3608] and potC [PA3609]) or (PA0203 and potA [PA3607] and potB [PA3608] and potC [PA3609]) or (PA0204 and PA0205 and PA0206 and PA0323) or (PA0204 and PA0205 and PA0206 and potD [PA3610]) or (PA0204 and PA0205 and PA0323 and PA0326) or (PA0204 and PA0205 and PA0323 and potA [PA3607]) or (PA0204 and PA0205 and PA0326 and potD [PA3610]) or (PA0204 and PA0205 and potA [PA3607] and potD [PA3610]) or (PA0204 and PA0206 and PA0323 and PA0325) or (PA0204 and PA0206 and PA0323 and potB [PA3608]) or (PA0204 and PA0206 and PA0325 and potD [PA3610]) or (PA0204 and PA0206 and potB [PA3608] and potD [PA3610]) or (PA0204 and PA0323 and PA0325 and PA0326) or (PA0204 and PA0323 and PA0325 and potA [PA3607]) or (PA0204 and PA0323 and PA0326 and potB [PA3608]) or (PA0204 and PA0323 and potA [PA3607] and potB [PA3608]) or (PA0204 and PA0325 and PA0326 and potD [PA3610]) or (PA0204 and PA0325 and potA [PA3607] and potD [PA3610]) or (PA0204 and PA0326 and potB [PA3608] and potD [PA3610]) or (PA0204 and potA [PA3607] and potB [PA3608] and potD [PA3610]) or (PA0205 and PA0206 and PA0323 and PA0324) or (PA0205 and PA0206 and PA0323 and potC [PA3609]) or (PA0205 and PA0206 and PA0324 and potD [PA3610]) or (PA0205 and PA0206 and potC [PA3609] and potD [PA3610]) or (PA0205 and PA0323 and PA0324 and PA0326) or (PA0205 and PA0323 and PA0324 and potA [PA3607]) or (PA0205 and PA0323 and PA0326 and potC [PA3609]) or (PA0205 and PA0323 and potA [PA3607] and potC [PA3609]) or (PA0205 and PA0324 and PA0326 and potD [PA3610]) or (PA0205 and PA0324 and potA [PA3607] and potD [PA3610]) or (PA0205 and PA0326 and potC [PA3609] and potD [PA3610]) or (PA0205 and potA [PA3607] and potC [PA3609] and potD [PA3610]) or (PA0206 and PA0323 and PA0324 and PA0325) or (PA0206 and PA0323 and PA0324 and potB [PA3608]) or (PA0206 and PA0323 and PA0325 and potC [PA3609]) or (PA0206 and PA0323 and potB [PA3608] and potC [PA3609]) or (PA0206 and PA0324 and PA0325 and potD [PA3610]) or (PA0206 and PA0324 and potB [PA3608] and potD [PA3610]) or (PA0206 and PA0325 and potC [PA3609] and potD [PA3610]) or (PA0206 and potB [PA3608] and potC [PA3609] and potD [PA3610]) or (PA0323 and PA0324 and PA0325 and PA0326) or (PA0323 and PA0324 and PA0325 and potA [PA3607]) or (PA0323 and PA0324 and PA0326 and potB [PA3608]) or (PA0323 and PA0324 and potA [PA3607] and potB [PA3608]) or (PA0323 and PA0325 and PA0326 and potC [PA3609]) or (PA0323 and PA0325 and potA [PA3607] and potC [PA3609]) or (PA0323 and PA0326 and potB [PA3608] and potC [PA3609]) or (PA0323 and potA [PA3607] and potB [PA3608] and potC [PA3609]) or (PA0324 and PA0325 and PA0326 and potD [PA3610]) or (PA0324 and PA0325 and potA [PA3607] and potD [PA3610]) or (PA0324 and PA0326 and potB [PA3608] and potD [PA3610]) or (PA0324 and potA [PA3607] and potB [PA3608] and potD [PA3610]) or (PA0325 and PA0326 and potC [PA3609] and potD [PA3610]) or (PA0325 and potA [PA3607] and potC [PA3609] and potD [PA3610]) or (PA0326 and potB [PA3608] and potC [PA3609] and potD [PA3610]) or (potA [PA3607] and potB [PA3608] and potC [PA3609] and potD [PA3610])
   Note: PROTEIN_ASSOCIATION: (PotD or PA0323 or PA0203) and (PotC or PA0324 or PA0204) and (PotB or PA0325 or PA0205) and (PotA or PA0206 or PA0326)
PROTEIN_CLASS: 3.A.1.11.1
SOURCE: iMO1056|Opt208964
DGR: -6.82
DGR_ERROR: 0.72
KEGG: null
METACYC: null
BIGG: SPMDabc
IMO1056: SPMDabc
KEGG_PATHWAY: null
METACYC_PATHWAY: null
MODELSEED_PATHWAY: null
REFERENCES: null

24. Thiosulfate import via ABC system (periplasm to cytoplasm, irreversible), EC 3.6.3.25, 7.3.2.d
   H2O [cytosol] + ATP [cytosol] + H2S2O3 [periplasm] → ADP [cytosol] + Phosphate [cytosol] + H+ [cytosol] + H2S2O3 [cytosol]
   Genes: (cysA [PA0280] and cysW [PA0281] and cysT [PA0282] and sbp [PA0283]) or (cysA [PA0280] and cysW [PA0281] and cysT [PA0282] and cysP [PA1493])
   Note: PROTEIN_ASSOCIATION: (Sbp or CysP) and CysT and CysW and CysA
PROTEIN_CLASS: 3.A.1.6.1|3.A.1.6.3
SOURCE: Opt208964
DGR: -6.82
DGR_ERROR: 0.72
KEGG: null
METACYC: null
BIGG: TSULabc
IMO1056: null
KEGG_PATHWAY: null
METACYC_PATHWAY: null
MODELSEED_PATHWAY: null
REFERENCES: null

25. L-Isoleucine import via ABC system (periplasm to cytosol, irreversible), EC 3.6.3.22
   H2O [cytosol] + ATP [cytosol] + L-Isoleucine [periplasm] → ADP [cytosol] + Phosphate [cytosol] + H+ [cytosol] + L-Isoleucine [cytosol]
   Genes: (braG [PA1070] and braF [PA1071] and braE [PA1072] and braD [PA1073] and braC [PA1074]) or (braG [PA1070] and braF [PA1071] and braE [PA1072] and braD [PA1073] and amiC [PA3364]) or (braG [PA1070] and braF [PA1071] and braE [PA1072] and braD [PA1073] and PA4913) or (braG [PA1070] and braF [PA1071] and braE [PA1072] and braC [PA1074] and PA4912) or (braG [PA1070] and braF [PA1071] and braE [PA1072] and amiC [PA3364] and PA4912) or (braG [PA1070] and braF [PA1071] and braE [PA1072] and PA4912 and PA4913) or (braG [PA1070] and braF [PA1071] and braD [PA1073] and braC [PA1074] and PA4911) or (braG [PA1070] and braF [PA1071] and braD [PA1073] and amiC [PA3364] and PA4911) or (braG [PA1070] and braF [PA1071] and braD [PA1073] and PA4911 and PA4913) or (braG [PA1070] and braF [PA1071] and braC [PA1074] and PA4911 and PA4912) or (braG [PA1070] and braF [PA1071] and amiC [PA3364] and PA4911 and PA4912) or (braG [PA1070] and braF [PA1071] and PA4911 and PA4912 and PA4913) or (braG [PA1070] and braE [PA1072] and braD [PA1073] and braC [PA1074] and PA4910) or (braG [PA1070] and braE [PA1072] and braD [PA1073] and amiC [PA3364] and PA4910) or (braG [PA1070] and braE [PA1072] and braD [PA1073] and PA4910 and PA4913) or (braG [PA1070] and braE [PA1072] and braC [PA1074] and PA4910 and PA4912) or (braG [PA1070] and braE [PA1072] and amiC [PA3364] and PA4910 and PA4912) or (braG [PA1070] and braE [PA1072] and PA4910 and PA4912 and PA4913) or (braG [PA1070] and braD [PA1073] and braC [PA1074] and PA4910 and PA4911) or (braG [PA1070] and braD [PA1073] and amiC [PA3364] and PA4910 and PA4911) or (braG [PA1070] and braD [PA1073] and PA4910 and PA4911 and PA4913) or (braG [PA1070] and braC [PA1074] and PA4910 and PA4911 and PA4912) or (braG [PA1070] and amiC [PA3364] and PA4910 and PA4911 and PA4912) or (braG [PA1070] and PA4910 and PA4911 and PA4912 and PA4913) or (braF [PA1071] and braE [PA1072] and braD [PA1073] and braC [PA1074] and PA4909) or (braF [PA1071] and braE [PA1072] and braD [PA1073] and amiC [PA3364] and PA4909) or (braF [PA1071] and braE [PA1072] and braD [PA1073] and PA4909 and PA4913) or (braF [PA1071] and braE [PA1072] and braC [PA1074] and PA4909 and PA4912) or (braF [PA1071] and braE [PA1072] and amiC [PA3364] and PA4909 and PA4912) or (braF [PA1071] and braE [PA1072] and PA4909 and PA4912 and PA4913) or (braF [PA1071] and braD [PA1073] and braC [PA1074] and PA4909 and PA4911) or (braF [PA1071] and braD [PA1073] and amiC [PA3364] and PA4909 and PA4911) or (braF [PA1071] and braD [PA1073] and PA4909 and PA4911 and PA4913) or (braF [PA1071] and braC [PA1074] and PA4909 and PA4911 and PA4912) or (braF [PA1071] and amiC [PA3364] and PA4909 and PA4911 and PA4912) or (braF [PA1071] and PA4909 and PA4911 and PA4912 and PA4913) or (braE [PA1072] and braD [PA1073] and braC [PA1074] and PA4909 and PA4910) or (braE [PA1072] and braD [PA1073] and amiC [PA3364] and PA4909 and PA4910) or (braE [PA1072] and braD [PA1073] and PA4909 and PA4910 and PA4913) or (braE [PA1072] and braC [PA1074] and PA4909 and PA4910 and PA4912) or (braE [PA1072] and amiC [PA3364] and PA4909 and PA4910 and PA4912) or (braE [PA1072] and PA4909 and PA4910 and PA4912 and PA4913) or (braD [PA1073] and braC [PA1074] and PA4909 and PA4910 and PA4911) or (braD [PA1073] and amiC [PA3364] and PA4909 and PA4910 and PA4911) or (braD [PA1073] and PA4909 and PA4910 and PA4911 and PA4913) or (braC [PA1074] and PA4909 and PA4910 and PA4911 and PA4912) or (amiC [PA3364] and PA4909 and PA4910 and PA4911 and PA4912) or (PA4909 and PA4910 and PA4911 and PA4912 and PA4913)
   Note: PROTEIN_ASSOCIATION: (BraC or PA4913 or AmiC) and (BraD or PA4912) and (BraE or PA4911) and (BraF or PA4910) and (BraG or PA4909)
PROTEIN_CLASS: 3.A.1.4
SOURCE: iMO1056|Opt208964
DGR: -6.82
DGR_ERROR: 0.72
KEGG: null
METACYC: 3.6.3.22-RXN.ce.metaexp.ILE_ILE
BIGG: ILEabc
IMO1056: ILEabc
KEGG_PATHWAY: null
METACYC_PATHWAY: null
MODELSEED_PATHWAY: null
REFERENCES: null

26. Carnitine import via ABC system (periplasm to cytoplasm, irreversible)
   H2O [cytosol] + ATP [cytosol] + Carnitine [periplasm] → ADP [cytosol] + Phosphate [cytosol] + H+ [cytosol] + Carnitine [cytosol]
   Genes: (PA3888 and PA3889 and PA3891) or (PA3889 and PA3890 and PA3891)
   Note: PROTEIN_ASSOCIATION: PA3889 and (PA3890 or PA3888) and PA3891
PROTEIN_CLASS: 3.A.1.12
SOURCE: iMO1056
DGR: -6.82
DGR_ERROR: 0.72
KEGG: null
METACYC: null
BIGG: CRNabc
IMO1056: CRNabc
KEGG_PATHWAY: null
METACYC_PATHWAY: null
MODELSEED_PATHWAY: null
REFERENCES: null

27. Betaine import via ABC system (periplasm to cytosol, irreversible), EC 3.A.1.12.-
   H2O [cytosol] + ATP [cytosol] + BET [periplasm] → ADP [cytosol] + Phosphate [cytosol] + H+ [cytosol] + BET [cytosol]
   Genes: (PA0030 and PA5094 and PA5095) or (PA0030 and PA5094 and PA5377) or (PA0030 and PA5095 and PA5376) or (PA0030 and PA5376 and PA5377) or (PA3236 and PA5094 and PA5095) or (PA3236 and PA5094 and PA5377) or (PA3236 and PA5095 and PA5376) or (PA3236 and PA5376 and PA5377) or (PA3888 and PA3889 and PA3891) or (PA3889 and PA3890 and PA3891) or (PA5094 and PA5095 and PA5096) or (PA5094 and PA5095 and PA5103) or (PA5094 and PA5095 and PA5378) or (PA5094 and PA5095 and PA5388) or (PA5094 and PA5096 and PA5377) or (PA5094 and PA5103 and PA5377) or (PA5094 and PA5377 and PA5378) or (PA5094 and PA5377 and PA5388) or (PA5095 and PA5096 and PA5376) or (PA5095 and PA5103 and PA5376) or (PA5095 and PA5376 and PA5378) or (PA5095 and PA5376 and PA5388) or (PA5096 and PA5376 and PA5377) or (PA5103 and PA5376 and PA5377) or (PA5376 and PA5377 and PA5378) or (PA5376 and PA5377 and PA5388)
   Note: PROTEIN_ASSOCIATION: ((PA5096 or PA0030 or PA5103 or PA5378 or PA5388 or PA3236) and (PA5095 or PA5377) and (PA5094 or PA5376)) or (PA3889 and (PA3890 or PA3888) and PA3891)
PROTEIN_CLASS: 3.A.1.12
SOURCE: iMO1056|Opt208964
DGR: -6.82
DGR_ERROR: 0.72
KEGG: null
METACYC: null
BIGG: GLYBabc
IMO1056: GLYBabc
KEGG_PATHWAY: null
METACYC_PATHWAY: null
MODELSEED_PATHWAY: null
REFERENCES: null

28. D-Methionine import via ABC system (periplasm to cytosol, irreversible), EC 7.4.2.j
   H2O [cytosol] + ATP [cytosol] + D-Methionine [periplasm] → ADP [cytosol] + Phosphate [cytosol] + H+ [cytosol] + D-Methionine [cytosol]
   Genes: (PA2349 and PA2350 and PA2351) or (PA2349 and PA2350 and PA5504) or (PA2349 and PA2351 and PA5503) or (PA2349 and PA5503 and PA5504) or (PA2350 and PA2351 and PA3931) or (PA2350 and PA2351 and PA5505) or (PA2350 and PA3931 and PA5504) or (PA2350 and PA5504 and PA5505) or (PA2351 and PA3931 and PA5503) or (PA2351 and PA5503 and PA5505) or (PA3931 and PA5503 and PA5504) or (PA5503 and PA5504 and PA5505)
   Note: PROTEIN_ASSOCIATION: (PA5505 or PA3931 or PA2349) and (PA2351 or PA5504) and (PA5503 or PA2350)
PROTEIN_CLASS: 3.A.1.24
SOURCE: iMO1056|Opt208964
DGR: -6.82
DGR_ERROR: 0.72
KEGG: null
METACYC: null
BIGG: METDabc
IMO1056: METDabc
KEGG_PATHWAY: null
METACYC_PATHWAY: null
MODELSEED_PATHWAY: null
REFERENCES: null

29. Vitamin import via ABC system (periplasm to cytoplasm, irreversible)
   H2O [cytosol] + ATP [cytosol] + Vitamin B12 [periplasm] → ADP [cytosol] + Phosphate [cytosol] + H+ [cytosol] + Vitamin B12 [cytosol]
   Genes: PA2912 and PA4045
   Note: PROTEIN_ASSOCIATION: PA2912 and PA4045
PROTEIN_CLASS: 3.A.1.13
SOURCE: Opt208964
DGR: -6.817
DGR_ERROR: 0.717554
KEGG: null
METACYC: null
BIGG: null
IMO1056: null
KEGG_PATHWAY: null
METACYC_PATHWAY: null
MODELSEED_PATHWAY: null
REFERENCES: null

30. Ferrichrome import via ABC system (periplasm to cytoplasm, irreversible)
   H2O [cytosol] + ATP [cytosol] + Ferrichrome [periplasm] → ADP [cytosol] + Phosphate [cytosol] + H+ [cytosol] + Ferrichrome [cytosol]
   Genes: (PA2912 and PA2913 and PA2914) or (PA2912 and PA2913 and fepD [PA4160]) or (PA2912 and PA2913 and fepG [PA4161]) or (PA2912 and PA2913 and PA4707) or (PA2912 and PA2914 and fepB [PA4159]) or (PA2912 and PA2914 and phuT [PA4708]) or (PA2912 and fepB [PA4159] and fepD [PA4160]) or (PA2912 and fepB [PA4159] and fepG [PA4161]) or (PA2912 and fepB [PA4159] and PA4707) or (PA2912 and fepD [PA4160] and phuT [PA4708]) or (PA2912 and fepG [PA4161] and phuT [PA4708]) or (PA2912 and PA4707 and phuT [PA4708]) or (PA2913 and PA2914 and fepC [PA4158]) or (PA2913 and PA2914 and PA4706) or (PA2913 and fepC [PA4158] and fepD [PA4160]) or (PA2913 and fepC [PA4158] and fepG [PA4161]) or (PA2913 and fepC [PA4158] and PA4707) or (PA2913 and fepD [PA4160] and PA4706) or (PA2913 and fepG [PA4161] and PA4706) or (PA2913 and PA4706 and PA4707) or (PA2914 and fepC [PA4158] and fepB [PA4159]) or (PA2914 and fepC [PA4158] and phuT [PA4708]) or (PA2914 and fepB [PA4159] and PA4706) or (PA2914 and PA4706 and phuT [PA4708]) or (fepC [PA4158] and fepB [PA4159] and fepD [PA4160]) or (fepC [PA4158] and fepB [PA4159] and fepG [PA4161]) or (fepC [PA4158] and fepB [PA4159] and PA4707) or (fepC [PA4158] and fepD [PA4160] and phuT [PA4708]) or (fepC [PA4158] and fepG [PA4161] and phuT [PA4708]) or (fepC [PA4158] and PA4707 and phuT [PA4708]) or (fepB [PA4159] and fepD [PA4160] and PA4706) or (fepB [PA4159] and fepG [PA4161] and PA4706) or (fepB [PA4159] and PA4706 and PA4707) or (fepD [PA4160] and PA4706 and phuT [PA4708]) or (fepG [PA4161] and PA4706 and phuT [PA4708]) or (PA4706 and PA4707 and phuT [PA4708])
   Note: PROTEIN_ASSOCIATION: (PhuT or FepB or PA2913) and (PA4707 or FepD or FepG or PA2914) and (PA4706 or FepC or PA2912)
PROTEIN_CLASS: 3.A.1.14
SOURCE: iMO1056
DGR: -6.82
DGR_ERROR: 0.72
KEGG: null
METACYC: null
BIGG: FERRICHabc
IMO1056: FERRICHabc
KEGG_PATHWAY: null
METACYC_PATHWAY: null
MODELSEED_PATHWAY: null
REFERENCES: null

31. Fe-enterobactin import via ABC system (periplasm to cytoplasm, irreversible)
   H2O [cytosol] + ATP [cytosol] + Fe-enterochlin [periplasm] → ADP [cytosol] + Phosphate [cytosol] + H+ [cytosol] + Fe-enterochlin [cytosol]
   Genes: (PA2912 and PA2913 and PA2914) or (PA2912 and PA2913 and fepD [PA4160]) or (PA2912 and PA2913 and fepG [PA4161]) or (PA2912 and PA2913 and PA4707) or (PA2912 and PA2914 and fepB [PA4159]) or (PA2912 and PA2914 and phuT [PA4708]) or (PA2912 and fepB [PA4159] and fepD [PA4160]) or (PA2912 and fepB [PA4159] and fepG [PA4161]) or (PA2912 and fepB [PA4159] and PA4707) or (PA2912 and fepD [PA4160] and phuT [PA4708]) or (PA2912 and fepG [PA4161] and phuT [PA4708]) or (PA2912 and PA4707 and phuT [PA4708]) or (PA2913 and PA2914 and fepC [PA4158]) or (PA2913 and PA2914 and PA4706) or (PA2913 and fepC [PA4158] and fepD [PA4160]) or (PA2913 and fepC [PA4158] and fepG [PA4161]) or (PA2913 and fepC [PA4158] and PA4707) or (PA2913 and fepD [PA4160] and PA4706) or (PA2913 and fepG [PA4161] and PA4706) or (PA2913 and PA4706 and PA4707) or (PA2914 and fepC [PA4158] and fepB [PA4159]) or (PA2914 and fepC [PA4158] and phuT [PA4708]) or (PA2914 and fepB [PA4159] and PA4706) or (PA2914 and PA4706 and phuT [PA4708]) or (fepC [PA4158] and fepB [PA4159] and fepD [PA4160]) or (fepC [PA4158] and fepB [PA4159] and fepG [PA4161]) or (fepC [PA4158] and fepB [PA4159] and PA4707) or (fepC [PA4158] and fepD [PA4160] and phuT [PA4708]) or (fepC [PA4158] and fepG [PA4161] and phuT [PA4708]) or (fepC [PA4158] and PA4707 and phuT [PA4708]) or (fepB [PA4159] and fepD [PA4160] and PA4706) or (fepB [PA4159] and fepG [PA4161] and PA4706) or (fepB [PA4159] and PA4706 and PA4707) or (fepD [PA4160] and PA4706 and phuT [PA4708]) or (fepG [PA4161] and PA4706 and phuT [PA4708]) or (PA4706 and PA4707 and phuT [PA4708])
   Note: PROTEIN_ASSOCIATION: (PhuT or FepB or PA2913) and (PA4707 or FepD or FepG or PA2914) and (PA4706 or FepC or PA2912)
PROTEIN_CLASS: 3.A.1.14
SOURCE: iMO1056
DGR: -6.817
DGR_ERROR: 0.717554
KEGG: null
METACYC: null
BIGG: null
IMO1056: FEETERabc
KEGG_PATHWAY: null
METACYC_PATHWAY: null
MODELSEED_PATHWAY: null
REFERENCES: null